AGORA2 Enterococcus faecalis ERV93: Nucleotide sugar metabolism
Organism: Enterococcus faecalis ERV93
5 reactions and 12 genes.

1. CDP-3,6-dideoxy-D-glucose 2-epimerase (DDOGE)
   CDP-3,6-dideoxy-D-glucose <=> CDP-3,6-dideoxy-D-mannose  (cytosol)
   Genes: HMPREF1343_RS06215 or WP_002415852.1

2. Glucose-1-Phosphate Thymidylyltransferase (G1PTT), EC 2.7.7.24
   dTTP + D-Glucose 1-phosphate + H+ => dTDP-glucose(2-) + Diphosphate  (cytosol)
   Genes: WP_002364387.1 or HMPREF1343_RS08640
   MetaNetX MNXR69063

3. DTDPglucose 4, 6-Dehydratase (TDPGDH), EC 4.2.1.46
   dTDP-glucose(2-) => dTDP-4-dehydro-6-deoxy-alpha-D-glucose(2-) + H2O  (cytosol)
   Genes: WP_002383751.1 or HMPREF1343_RS08630 or WP_002359895.1 or HMPREF1343_RS08540
   MetaNetX MNXR5009

4. ADP:D-ribose-5-phosphate adenylyltransferase (R5PAT)
   ADP + H+ + alpha-D-Ribose 5-phosphate <=> ADPribose + phosphate  (cytosol)
   Genes: WP_010715108.1 or HMPREF1343_RS08885

5. ATP:D-ribose-5-phosphate 1-phosphotransferase (R5PPT)
   ATP + alpha-D-Ribose 5-phosphate <=> ADP + H+ + D-Ribose 1,5-bisphosphate  (cytosol)
   Genes: WP_002356618.1 or HMPREF1343_RS11950